One subsystem of SRR9220428.asm1 (Gibbons-Lab/2021_microbiome_course_data), a genome-scale metabolic model of an organism or community that the file does not name: 160 reactions and 184 genes.
The model file names no subsystems; reactions are grouped by the subsystem or pathway that their identifiers have in BiGG, VMH, KEGG or MetaCyc, so a group may be only a fragment of its pathway.

1. P-aminobenzoyl-glutamate hydrolase
   4-aminobenzoyl-glutamate + H2O <=> 4-Aminobenzoate + L-Glutamate  (cytosol)
   Genes: k141_106_11 and k141_106_12

2. Dihydropteroate synthase, EC 2.5.1.15
   4-Aminobenzoate + 6-hydroxymethyl-dihydropterin pyrophosphate => Dihydropteroate + Diphosphate  (cytosol)
   Genes: k141_162_204
   Rhea 19949, 19950; KEGG R03067; MetaNetX MNXR140085

3. Dihydrofolate synthase, EC 6.3.2.12, 6.3.2.17
   ATP + Dihydropteroate + L-Glutamate => ADP + 7,8-Dihydrofolate + H+ + Phosphate  (cytosol)
   Genes: k141_99_63
   Rhea 23584, 23585; KEGG R02237; MetaNetX MNXR140043

4. Dihydrofolate reductase, EC 1.5.1.3
   7,8-Dihydrofolate + H+ + NADPH <=> NADP+ + 5,6,7,8-Tetrahydrofolate  (cytosol)
   Genes: k141_162_204 or k141_179_166 or k141_56_88 or k141_60_93 or k141_99_152
   Rhea 15009, 15010; KEGG R00939; MetaNetX MNXR97401

5. Gamma-glutamylcysteine synthetase, EC 6.3.2.2
   ATP + L-Cysteine + L-Glutamate => ADP + Gamma-L-Glutamyl-L-cysteine + H+ + Phosphate  (cytosol)
   Genes: k141_179_33
   Rhea 13285, 13286; KEGG R00894; MetaNetX MNXR100074

6. Glutathione synthetase, EC 6.3.2.3
   ATP + Gamma-L-Glutamyl-L-cysteine + Glycine => ADP + Reduced glutathione + H+ + Phosphate  (cytosol)
   Genes: k141_173_24
   Rhea 13557, 13558; KEGG R00497; MetaNetX MNXR100450

7. Formaldehyde glutathione ligase (spontaneous), EC 4.4.1.22
   Formaldehyde + Reduced glutathione <=> Hydroxymethylglutathione  (cytosol)
   Genes: none (spontaneous)
   Rhea 22488, 22489; KEGG R06982; MetaNetX MNXR99239

8. Formaldehyde dehydrogenase, EC 1.1.1.284
   Hydroxymethylglutathione + NAD+ <=> S-Formylglutathione + H+ + NADH  (cytosol)
   Genes: k141_121_106
   Rhea 19985, 19986; KEGG R06983; MetaNetX MNXR99237

9. S-Formylglutathione hydralase, EC 3.1.2.12
   S-Formylglutathione + H2O => Formate + Reduced glutathione + H+  (cytosol)
   Genes: k141_121_105 or k141_9_106
   Rhea 14961, 14962; KEGG R00527; MetaNetX MNXR104357

10. Glutathione oxidoreductase, EC 1.8.1.7
   Oxidized glutathione + H+ + NADPH <=> 2 Reduced glutathione + NADP+  (cytosol)
   Genes: k141_176_51 or k141_62_17 or k141_80_30 or (k141_80_30 and k141_94_61)
   Rhea 11740, 11741; KEGG R00115; MetaNetX MNXR100098

11. Glutamyl-tRNA synthetase, EC 6.1.1.17, 6.1.1.24
   ATP + L-Glutamate + TRNA (Glu) => AMP + L-Glutamyl-tRNA(Glu) + Diphosphate  (cytosol)
   Genes: k141_176_103 or k141_99_130
   KEGG R05578; MetaNetX MNXR100295

12. Glutamyl-tRNA reductase, EC 1.2.1.70
   L-Glutamyl-tRNA(Glu) + H+ + NADPH => L-Glutamate 1-semialdehyde + NADP+ + TRNA (Glu)  (cytosol)
   Genes: k141_135_32
   KEGG R04109; MetaNetX MNXR100294

13. Glutamate-1-semialdehyde aminotransferase, EC 5.4.3.8
   L-Glutamate 1-semialdehyde <=> 5-Amino-4-oxopentanoate  (cytosol)
   Genes: k141_125_15
   Rhea 14265, 14266; KEGG R02272; MetaNetX MNXR99850

14. Porphobilinogen synthase, EC 4.2.1.24
   2 5-Amino-4-oxopentanoate => 2 H2O + H+ + Porphobilinogen  (cytosol)
   Genes: k141_121_115
   Rhea 24064, 24065; KEGG R00036; MetaNetX MNXR103095

15. Hydroxymethylbilane synthase, EC 2.5.1.61, 4.3.1.8
   H2O + 4 Porphobilinogen => Hydroxymethylbilane + 4 Ammonium  (cytosol)
   Genes: k141_127_37
   Rhea 13185, 13186; KEGG R00084; MetaNetX MNXR100658

16. Uroporphyrinogen-III synthase, EC 4.2.1.75
   Hydroxymethylbilane => H2O + Uroporphyrinogen III  (cytosol)
   Genes: k141_127_36 or k141_68_115
   Rhea 18965, 18966; KEGG R03165; MetaNetX MNXR105139

17. Uroporphyrinogen methyltransferase, EC 2.1.1.107
   2 S-Adenosyl-L-methionine + Uroporphyrinogen III => 2 S-Adenosyl-L-homocysteine + Dihydrosirohydrochlorin + H+  (cytosol)
   Genes: k141_127_35 or k141_68_115
   Rhea 32459, 32460; KEGG R03194; MetaNetX MNXR105137

18. Sirohydrochlorin dehydrogenase (NAD), EC 1.3.1.76
   Dihydrosirohydrochlorin + NAD+ => H+ + NADH + Sirohydrochlorin  (cytosol)
   Genes: k141_68_115
   Rhea 15613, 15614; KEGG R03947; MetaNetX MNXR104373

19. Sirohydrochlorin ferrochelatase, EC 4.99.1.4
   Fe2+ + Sirohydrochlorin => 3 H+ + Siroheme  (cytosol)
   Genes: k141_68_115
   Rhea 24360, 24361; KEGG R02864; MetaNetX MNXR104375

20. Uroporphyrinogen decarboxylase (uroporphyrinogen III), EC 4.1.1.37
   4 H+ + Uroporphyrinogen III => 4 CO2 + Coproporphyrinogen III  (cytosol)
   Genes: k141_169_10
   Rhea 19865, 19866; KEGG R03197; MetaNetX MNXR105140

21. Coproporphyrinogen oxidase (O2 required), EC 1.3.3.3
   Coproporphyrinogen III + 2 H+ + O2 => 2 CO2 + 2 H2O + Protoporphyrinogen IX  (cytosol)
   Genes: k141_173_16 or k141_99_162 or (k141_140_13 and k141_173_16)
   Rhea 18257, 18258; KEGG R03220; MetaNetX MNXR96880

22. Protoporphyrinogen oxidase (aerobic), EC 1.3.3.4
   1.5 O2 + Protoporphyrinogen IX => 3 H2O + Protoporphyrin  (cytosol)
   Genes: k141_127_84 or k141_135_34
   MetaNetX MNXR103128

23. Ferrochelatase, EC 4.99.1.1
   Fe2+ + Protoporphyrin => 2 H+ + Protoheme  (cytosol)
   Genes: k141_152_87 or k141_34_26 or k141_99_157
   Rhea 22584, 22585; KEGG R00310; MetaNetX MNXR99471

24. Heme O synthase, EC 2.5.1.-
   Farnesyl diphosphate + H2O + Protoheme => Heme O C49H56FeN4O5 + Diphosphate  (cytosol)
   Genes: k141_152_41
   Rhea 28070, 28071; KEGG R07411; MetaNetX MNXR100596

25. Protoporphyrinogen oxidase (anaerobic), EC 1.3.3.4
   3 Fumarate + Protoporphyrinogen IX => Protoporphyrin + 3 Succinate  (cytosol)
   Genes: k141_127_84
   MetaNetX MNXR103130

26. Oxygen Independent coproporphyrinogen-III oxidase, EC 1.3.98.3, 1.3.99.22
   2 S-Adenosyl-L-methionine + Coproporphyrinogen III => 2 CO2 + 2 5'-Deoxyadenosine + 2 L-Methionine + Protoporphyrinogen IX  (cytosol)
   Genes: k141_140_13 or k141_173_16
   Rhea 15425, 15426; KEGG R06895; MetaNetX MNXR96881

27. 5'-deoxyadenosine nuclosidase
   5'-Deoxyadenosine + H2O => 5'-deoxyribose + Adenine  (cytosol)
   Genes: k141_125_20
   Rhea 29859, 29860; MetaNetX MNXR95069

28. O-Phospho-4-hydroxy-L-threonine:2-oxoglutarate aminotransferase, EC 2.6.1.52
   L-Glutamate + 2-Oxo-3-hydroxy-4-phosphobutanoate <=> 2-Oxoglutarate + O-Phospho-4-hydroxy-L-threonine  (cytosol)
   Genes: k141_81_27
   Rhea 16573, 16574; KEGG R05085; MetaNetX MNXR102169

29. 2-oxoglutarate decarboxylase, EC 4.1.1.71
   2-Oxoglutarate + H+ + Thiamine diphosphate => CO2 + Succinate semialdehyde-thiamin diphosphate anion  (cytosol)
   Genes: k141_99_15
   MetaNetX MNXR102244

30. 2-succinyl-6-hydroxy-2,4-cyclohexadiene 1-carboxylate synthase
   Isochorismate + Succinate semialdehyde-thiamin diphosphate anion => 2-Succinyl-6-hydroxy-2,4-cyclohexadiene-1-carboxylate + Pyruvate + Thiamine diphosphate  (cytosol)
   Genes: k141_99_15
   MetaNetX MNXR134497

31. O-succinylbenzoate-CoA synthase, EC 4.2.1.113
   2-Succinyl-6-hydroxy-2,4-cyclohexadiene-1-carboxylate => H2O + O-Succinylbenzoate  (cytosol)
   Genes: k141_99_12
   Rhea 10196, 10197; KEGG R04031; MetaNetX MNXR108605

32. O-succinylbenzoate-CoA ligase, EC 6.2.1.26
   ATP + CoA + O-Succinylbenzoate => AMP + Diphosphate + O-Succinylbenzoyl-CoA  (cytosol)
   Genes: k141_56_99 or k141_99_11
   Rhea 17009, 17010; KEGG R04030; MetaNetX MNXR104612

33. 1,4-dihydroxy-2-napthoyl-CoA synthase
   H+ + O-Succinylbenzoyl-CoA => 1,4-dihydroxy-2-napthoyl-CoA + H2O  (cytosol)
   Genes: k141_99_13
   MetaNetX MNXR97412

34. 1,4-dihydroxy-2-napthoyl-CoA thioesterase
   1,4-dihydroxy-2-napthoyl-CoA + H2O => CoA + 1,4-Dihydroxy-2-naphthoate + H+  (cytosol)
   Genes: k141_138_7 or k141_94_30
   MetaNetX MNXR97413

35. 1,4-dihydroxy-2-naphthoate octaprenyltransferase
   1,4-Dihydroxy-2-naphthoate + All-trans-Octaprenyl diphosphate => 2-Demethylmenaquinone 8 + CO2 + H+ + Diphosphate  (cytosol)
   Genes: k141_151_98
   MetaNetX MNXR97406

36. S-adenosylmethione:2-demethylmenaquinone methyltransferase
   2-Demethylmenaquinone 8 + S-Adenosyl-L-methionine => S-Adenosyl-L-homocysteine + H+ + Menaquinone 8  (cytosol)
   Genes: k141_127_69
   MetaNetX MNXR95823

37. L-aspartate oxidase
   L-Aspartate + Menaquinone 8 => H+ + Iminoaspartate + Menaquinol 8  (cytosol)
   Genes: k141_155_33
   Rhea 29191, 29192; MetaNetX MNXR96092

38. Quinolinate synthase, EC 2.5.1.72
   Dihydroxyacetone phosphate + Iminoaspartate => 2 H2O + Phosphate + Quinolinate  (cytosol)
   Genes: k141_180_5
   Rhea 25888, 25889; KEGG R04292; MetaNetX MNXR103400

39. Nicotinate-nucleotide diphosphorylase (carboxylating), EC 2.4.2.19
   2 H+ + 5-Phospho-alpha-D-ribose 1-diphosphate + Quinolinate => CO2 + Nicotinate D-ribonucleotide + Diphosphate  (cytosol)
   Genes: k141_56_32
   Rhea 12733, 12734; KEGG R03348; MetaNetX MNXR101980

40. 1,4-dihydroxy-2-naphthoate octaprenyltransferase, EC 2.5.1.74
   1,4-Dihydroxy-2-naphthoate + H+ + All-trans-Octaprenyl diphosphate => 2-Demethylmenaquinol 8 + CO2 + Diphosphate  (cytosol)
   Genes: k141_140_82 or k141_179_82
   Rhea 30099, 30100; MetaNetX MNXR97408

41. S-adenosylmethione:2-demthylmenaquinole methyltransferase (menaquinone 8), EC 2.1.1.163
   2-Demethylmenaquinol 8 + S-Adenosyl-L-methionine => S-Adenosyl-L-homocysteine + H+ + Menaquinol 8  (cytosol)
   Genes: k141_127_69
   Rhea 30063, 30064; MetaNetX MNXR95819

42. Naphthoate synthase, EC 4.1.3.36
   O-Succinylbenzoyl-CoA => CoA + 1,4-Dihydroxy-2-naphthoate  (cytosol)
   Genes: k141_6_7 or k141_99_13
   Rhea 15525, 15526; KEGG R04150; MetaNetX MNXR102012

43. 1-deoxy-D-xylulose 5-phosphate synthase, EC 2.2.1.7
   Glyceraldehyde 3-phosphate + H+ + Pyruvate => CO2 + 1-deoxy-D-xylulose 5-phosphate  (cytosol)
   Genes: k141_152_33
   Rhea 12605, 12606; KEGG R05636; MetaNetX MNXR97831

44. 1-deoxy-D-xylulose reductoisomerase, EC 1.1.1.267
   1-deoxy-D-xylulose 5-phosphate + H+ + NADPH => 2-C-methyl-D-erythritol 4-phosphate + NADP+  (cytosol)
   Genes: k141_125_32
   Rhea 13717, 13718; KEGG R05688; MetaNetX MNXR97830

45. 2-C-methyl-D-erythritol 4-phosphate cytidylyltransferase, EC 2.7.7.60
   2-C-methyl-D-erythritol 4-phosphate + CTP + H+ => 4-(cytidine 5'-diphospho)-2-C-methyl-D-erythritol + Diphosphate  (cytosol)
   Genes: k141_179_89 or k141_179_90
   Rhea 13429, 13430; KEGG R05633; MetaNetX MNXR96807

46. 4-(cytidine 5'-diphospho)-2-C-methyl-D-erythritol kinase, EC 2.7.1.148
   4-(cytidine 5'-diphospho)-2-C-methyl-D-erythritol + ATP => 2-phospho-4-(cytidine 5'-diphospho)-2-C-methyl-D-erythritol + ADP + H+  (cytosol)
   Genes: k141_135_30
   Rhea 18437, 18438; KEGG R05634; MetaNetX MNXR96558

47. 2-C-methyl-D-erythritol 2,4-cyclodiphosphate synthase, EC 4.6.1.12
   2-phospho-4-(cytidine 5'-diphospho)-2-C-methyl-D-erythritol => 2-C-methyl-D-erythritol 2,4-cyclodiphosphate + CMP  (cytosol)
   Genes: k141_179_89
   Rhea 23864, 23865; KEGG R05637; MetaNetX MNXR101424

48. 2C-methyl-D-erythritol 2,4 cyclodiphosphate dehydratase
   2-C-methyl-D-erythritol 2,4-cyclodiphosphate + NADH => 1-hydroxy-2-methyl-2-(E)-butenyl 4-diphosphate + H2O + NAD+  (cytosol)
   Genes: k141_99_238
   MetaNetX MNXR101448

49. 1-hydroxy-2-methyl-2-(E)-butenyl 4-diphosphate reductase (dmpp), EC 1.17.1.2
   1-hydroxy-2-methyl-2-(E)-butenyl 4-diphosphate + H+ + NADH => Dimethylallyl diphosphate + H2O + NAD+  (cytosol)
   Genes: k141_56_108 or k141_81_23
   MetaNetX MNXR97524

50. Dimethylallyltranstransferase, EC 2.5.1.1
   Dimethylallyl diphosphate + Isopentenyl diphosphate => Geranyl diphosphate + Diphosphate  (cytosol)
   Genes: k141_152_34 or k141_162_214
   Rhea 22408, 22409; KEGG R01658; MetaNetX MNXR97512

51. Geranyltranstransferase, EC 2.5.1.10
   Geranyl diphosphate + Isopentenyl diphosphate => Farnesyl diphosphate + Diphosphate  (cytosol)
   Genes: k141_125_33 or k141_152_34 or k141_162_214
   Rhea 19361, 19362; KEGG R02003; MetaNetX MNXR99634

52. Octaprenyl pyrophosphate synthase, EC 2.5.1.90
   Farnesyl diphosphate + 5 Isopentenyl diphosphate => All-trans-Octaprenyl diphosphate + 5 Diphosphate  (cytosol)
   Genes: k141_162_214
   Rhea 27798, 27799; KEGG R09248; MetaNetX MNXR102153

53. Hydroxybenzoate octaprenyltransferase, EC 2.5.1.39
   4-Hydroxybenzoate + All-trans-Octaprenyl diphosphate => 3-Octaprenyl-4-hydroxybenzoate + Diphosphate  (cytosol)
   Genes: k141_151_98
   Rhea 27782, 27783; KEGG R05615; MetaNetX MNXR100566

54. Octaprenyl-hydroxybenzoate decarboxylase, EC 4.1.1.98
   3-Octaprenyl-4-hydroxybenzoate + H+ => 2-Octaprenylphenol + CO2  (cytosol)
   Genes: k141_127_77 or k141_179_82 or k141_99_59 or (k141_127_77 and k141_99_59)
   Rhea 27778, 27779; KEGG R04986; MetaNetX MNXR102201

55. 2-Octaprenylphenol hydroxylase
   2-Octaprenylphenol + 0.5 O2 => 2-Octaprenyl-6-hydroxyphenol  (cytosol)
   Genes: k141_127_71
   MetaNetX MNXR102203

56. 2-Octaprenylphenol hydroxylase (NADPH)
   2-Octaprenylphenol + H+ + NADPH + O2 => 2-Octaprenyl-6-hydroxyphenol + H2O + NADP+  (cytosol)
   Genes: k141_50_69

57. Undecaprenyl diphosphate synthase, EC 2.5.1.31
   Farnesyl diphosphate + 8 Isopentenyl diphosphate + H+ => 8 Diphosphate + Undecaprenyl diphosphate  (cytosol)
   Genes: k141_125_33 or (k141_125_33 and k141_162_214)
   MetaNetX MNXR105043

58. Isopentenyl-diphosphate D-isomerase, EC 5.3.3.2
   Isopentenyl diphosphate <=> Dimethylallyl diphosphate  (cytosol)
   Genes: k141_50_53 or k141_62_12
   Rhea 23284, 23285; KEGG R01123; MetaNetX MNXR100796

59. 1-hydroxy-2-methyl-2-(E)-butenyl 4-diphosphate reductase (ipdp), EC 1.17.1.2
   1-hydroxy-2-methyl-2-(E)-butenyl 4-diphosphate + H+ + NADH => H2O + Isopentenyl diphosphate + NAD+  (cytosol)
   Genes: k141_56_108 or k141_81_23
   MetaNetX MNXR100874

60. Pyridoxine 5'-phosphate synthase
   1-deoxy-D-xylulose 5-phosphate + NAD+ + O-Phospho-4-hydroxy-L-threonine => CO2 + 2 H2O + H+ + NADH + Pyridoxine 5'-phosphate + Phosphate  (cytosol)
   Genes: k141_56_84 or (k141_155_23 and k141_56_84)
   MetaNetX MNXR102439

61. Pyridoxine 5'-phosphate oxidase, EC 1.4.3.5
   O2 + Pyridoxine 5'-phosphate => Hydrogen peroxide + Pyridoxal 5'-phosphate  (cytosol)
   Genes: k141_94_77
   Rhea 15149, 15150; KEGG R00278; MetaNetX MNXR102438

62. D-alanine transaminase
   D-Alanine + Pyridoxal 5'-phosphate => Pyridoxamine 5'-phosphate + Pyruvate  (cytosol)
   Genes: k141_155_10 or k141_81_61 or (k141_155_10 and k141_81_61)
   Rhea 28562, 28563; KEGG R01147; MetaNetX MNXR95697

63. Pyridoxamine 5'-phosphate oxidase, EC 1.4.3.5
   H2O + O2 + Pyridoxamine 5'-phosphate => Hydrogen peroxide + Ammonium + Pyridoxal 5'-phosphate  (cytosol)
   Genes: k141_94_77
   Rhea 15817, 15818; KEGG R00277; MetaNetX MNXR103355

64. Alanine transaminase
   L-Alanine + Pyridoxal 5'-phosphate => Pyridoxamine 5'-phosphate + Pyruvate  (cytosol)
   Genes: k141_155_10 or k141_81_61 or (k141_155_10 and k141_81_61)
   Rhea 30023, 30024; MetaNetX MNXR95699

65. Pyridoxal 5-phosphate phosphatase, EC 3.1.3.74
   H2O + Pyridoxal 5'-phosphate => Phosphate + Pyridoxal  (cytosol)
   Genes: k141_127_59 or k141_152_59 or k141_176_98 or k141_81_215
   Rhea 20533, 20534; KEGG R00173; MetaNetX MNXR103368

66. Pyridoxal kinase, EC 2.7.1.35
   ATP + Pyridoxal => ADP + H+ + Pyridoxal 5'-phosphate  (cytosol)
   Genes: k141_94_79 or k141_99_145
   Rhea 10224, 10225; KEGG R00174; MetaNetX MNXR103361

67. Pyridoxine 5-phosphate phosphatase, EC 3.1.3.74
   H2O + Pyridoxine 5'-phosphate => Phosphate + Pyridoxine  (cytosol)
   Genes: k141_81_215
   Rhea 25112, 25113; KEGG R01911; MetaNetX MNXR102440

68. Pyridoxine kinase, EC 2.7.1.35
   ATP + Pyridoxine => ADP + H+ + Pyridoxine 5'-phosphate  (cytosol)
   Genes: k141_94_79 or k141_99_145
   Rhea 25108, 25109; KEGG R01909; MetaNetX MNXR103362

69. Thiazole phosphate synthesis
   ATP + L-Cysteine + 1-deoxy-D-xylulose 5-phosphate + L-Tyrosine => 4-Hydroxy-benzyl alcohol + 4-Methyl-5-(2-phosphoethyl)-thiazole + L-Alanine + AMP + CO2 + H2O + H+ + Diphosphate  (cytosol)
   Genes: k141_152_29 or k141_169_17 or k141_81_151 or k141_94_36 or k141_99_254 or (k141_152_36 and k141_169_15) or (k141_169_15 and k141_94_36) or (k141_169_15 and k141_99_254) or (k141_81_151 and k141_94_36) or (k141_81_151 and k141_99_254) or (k141_152_36 and k141_169_17 and k141_99_254) or (k141_152_36 and k141_152_37 and k141_169_15 and k141_169_17 and k141_169_18) or (k141_152_36 and k141_169_15 and k141_169_17 and k141_169_18 and k141_99_254) or (k141_152_36 and k141_169_15 and k141_169_16 and k141_169_17 and k141_169_18 and k141_99_254)
   MetaNetX MNXR104858

70. Thiamine-phosphate diphosphorylase, EC 2.5.1.3
   2-Methyl-4-amino-5-hydroxymethylpyrimidine diphosphate + 4-Methyl-5-(2-phosphoethyl)-thiazole + H+ => Diphosphate + Thiamin monophosphate  (cytosol)
   Genes: k141_169_14 or k141_9_39
   Rhea 22328, 22329; KEGG R03223; MetaNetX MNXR104908

71. Thiamine-phosphate kinase, EC 2.7.4.16
   ATP + Thiamin monophosphate => ADP + Thiamine diphosphate  (cytosol)
   Genes: k141_152_29 or k141_152_36
   Rhea 15913, 15914; KEGG R00617; MetaNetX MNXR104907

72. Thiamin pyrophosphatase, EC 3.6.1.-, 3.6.1.15
   H2O + Thiamine diphosphate => H+ + Phosphate + Thiamin monophosphate  (cytosol)
   Genes: k141_173_17 or k141_29_18
   Rhea 27998, 27999; KEGG R00615; MetaNetX MNXR104756

73. Biotin synthase (ala-L producing)
   L-Cysteine + Dethiobiotin <=> L-Alanine + Biotin + 2 H+  (cytosol)
   Genes: k141_81_206
   MetaNetX MNXR96341

74. Biotin synthase, EC 2.8.1.6
   Dethiobiotin + 2 Sulfur <=> Biotin + Hydrogen sulfide  (cytosol)
   Genes: k141_81_206
   MetaNetX MNXR138148

75. 2-succinyl-5-enolpyruvyl-6-hydroxy-3-cyclohexene-1-carboxylate synthase, EC 2.2.1.9
   2-Oxoglutarate + H+ + Isochorismate => 2-succinyl-5-enolpyruvyl-6-hydroxy-3-cyclohexene-1-carboxylate + CO2  (cytosol)
   Genes: k141_99_15
   Rhea 25593, 25594; KEGG R08165; MetaNetX MNXR104329

76. 2-succinyl-6-hydroxy-2,4-cyclohexadiene 1-carboxylate synthase, EC 4.2.99.20
   2-succinyl-5-enolpyruvyl-6-hydroxy-3-cyclohexene-1-carboxylate => 2-Succinyl-6-hydroxy-2,4-cyclohexadiene-1-carboxylate + Pyruvate  (cytosol)
   Genes: k141_99_14 or k141_99_15
   Rhea 25597, 25598; KEGG R08166; MetaNetX MNXR111742

77. 4-Hydroxy-L-threonine synthase, EC 4.2.3.1
   H2O + O-Phospho-4-hydroxy-L-threonine => 4-Hydroxy-L-threonine + Phosphate  (cytosol)
   Genes: k141_56_132
   Rhea 30659, 30660; KEGG R05086; MetaNetX MNXR95024

78. 4-Hydroxy-L-threonine kinase, EC 2.7.1
   4-Hydroxy-L-threonine + ATP => ADP + H+ + O-Phospho-4-hydroxy-L-threonine  (cytosol)
   Genes: k141_56_133
   Rhea 28787, 28788; MetaNetX MNXR95023

79. 4-amino-4-deoxychorismate synthase, EC 2.6.1.85
   Chorismate + L-Glutamine => 4-amino-4-deoxychorismate + L-Glutamate  (cytosol)
   Genes: k141_178_89 or k141_68_123 or (k141_178_89 and k141_68_123)
   Rhea 11672, 11673; KEGG R01716; MetaNetX MNXR95440

80. 4-aminobenzoate synthase, EC 4.1.3.38
   4-amino-4-deoxychorismate => 4-Aminobenzoate + H+ + Pyruvate  (cytosol)
   Genes: k141_151_99 or k141_178_89 or k141_29_56 or k141_29_57 or k141_68_123
   Rhea 16201, 16202; KEGG R05553; MetaNetX MNXR95436

81. Adenosyl cobinamide kinase, EC 2.7.1.156
   Adenosyl cobinamide + ATP => Adenosyl cobinamide phosphate + ADP + H+  (cytosol)
   Genes: k141_29_47 or k141_48_84
   KEGG R05221; MetaNetX MNXR95465

82. 4-amino-2-methyl-5-phosphomethylpyrimidine synthetase
   5-amino-1-(5-phospho-D-ribosyl)imidazole + H2O + NAD+ => 4-Amino-2-methyl-5-phosphomethylpyrimidine + 2 Formate + 3 H+ + NADH  (cytosol)
   Genes: k141_169_13
   MetaNetX MNXR142626

83. Phosphomethylpyrimidine kinase, EC 2.7.4.7
   4-Amino-2-methyl-5-phosphomethylpyrimidine + ATP => 2-Methyl-4-amino-5-hydroxymethylpyrimidine diphosphate + ADP  (cytosol)
   Genes: k141_9_39
   MetaNetX MNXR143305

84. 2-Methyl-4-amino-5-hydroxymethylpyrimidine diphosphatase
   2-Methyl-4-amino-5-hydroxymethylpyrimidine diphosphate + H2O => 4-Amino-2-methyl-5-phosphomethylpyrimidine + H+ + Phosphate  (cytosol)
   Genes: k141_152_59 or k141_29_18
   MetaNetX MNXR142616

85. Aspartate 1-decarboxylase, EC 4.1.1.11, 4.1.1.15
   L-Aspartate + H+ => Beta-Alanine + CO2  (cytosol)
   Genes: k141_56_10 or k141_60_1
   Rhea 19497, 19498; KEGG R00489; MetaNetX MNXR96077

86. Pantothenate synthase, EC 6.3.2.1
   Beta-Alanine + ATP + (R)-Pantoate => AMP + H+ + (R)-Pantothenate + Diphosphate  (cytosol)
   Genes: k141_56_7
   Rhea 10912, 10913; KEGG R02473; MetaNetX MNXR102345

87. Pantothenate kinase, EC 2.7.1.33
   ATP + (R)-Pantothenate => D-4'-Phosphopantothenate + ADP + H+  (cytosol)
   Genes: k141_157_2
   Rhea 16373, 16374; KEGG R03018; MetaNetX MNXR103050

88. Phosphopantothenate-cysteine ligase, EC 6.3.2.5
   D-4'-Phosphopantothenate + CTP + L-Cysteine => N-((R)-4-Phosphopantothenoyl)-L-cysteine + CMP + H+ + Diphosphate  (cytosol)
   Genes: k141_62_43
   Rhea 19397, 19398; KEGG R04231; MetaNetX MNXR103119

89. Phosphopantothenoylcysteine decarboxylase, EC 4.1.1.36
   N-((R)-4-Phosphopantothenoyl)-L-cysteine + H+ => CO2 + Pantetheine 4'-phosphate  (cytosol)
   Genes: k141_62_43
   Rhea 16793, 16794; KEGG R03269; MetaNetX MNXR103098

90. Pantetheine-phosphate adenylyltransferase, EC 2.7.7.3
   ATP + H+ + Pantetheine 4'-phosphate => Dephospho-CoA + Diphosphate  (cytosol)
   Genes: k141_62_38
   Rhea 19801, 19802; KEGG R03035; MetaNetX MNXR95892

91. Dephospho-CoA kinase, EC 2.7.1.24
   ATP + Dephospho-CoA => ADP + CoA + H+  (cytosol)
   Genes: k141_56_37
   Rhea 18245, 18246; KEGG R00130; MetaNetX MNXR97762

92. L-aspartate oxidase
   L-Aspartate + Ubiquinone-8 => H+ + Iminoaspartate + Ubiquinol-8  (cytosol)
   Genes: k141_155_33
   Rhea 28683, 28684; MetaNetX MNXR96091

93. L-aspartate oxidase, EC 1.5.99
   L-Aspartate + Fumarate => H+ + Iminoaspartate + Succinate  (cytosol)
   Genes: k141_155_33
   Rhea 30043, 30044; MetaNetX MNXR96093

94. L-aspartate oxidase, EC 1.4.3.16
   L-Aspartate + O2 => Hydrogen peroxide + H+ + Iminoaspartate  (cytosol)
   Genes: k141_155_33
   Rhea 25876, 25877; KEGG R00481; MetaNetX MNXR96094

95. Biotin synthase, EC 2.8.1.6
   S-Adenosyl-L-methionine + Dethiobiotin + Sulfur => Biotin + 5'-Deoxyadenosine + H+ + L-Methionine  (cytosol)
   Genes: k141_81_206
   MetaNetX MNXR138149

96. Chorismate pyruvate lyase, EC 4.1.3.40
   Chorismate => 4-Hydroxybenzoate + Pyruvate  (cytosol)
   Genes: k141_151_99 or k141_29_57
   Rhea 16505, 16506; KEGG R01302; MetaNetX MNXR96711

97. Cob I yrinate a c diamide adenosyltransferase 1
   ATP + Cob-I-yrinate-a-c-diamide + H+ <=> Adenosyl-cobyrinate-a-c-diamide + Inorganic triphosphate  (cytosol)
   Genes: k141_171_3 or k141_48_100
   MetaNetX MNXR96816

98. Cob I yrinate a c diamide adenosyltransferase 2
   ATP + Cob-I-yrinate-a-c-diamide + H2O => Adenosyl-cobyrinate-a-c-diamide + Phosphate + Diphosphate  (cytosol)
   Genes: k141_99_176
   MetaNetX MNXR96817

99. 3,4-Dihydroxy-2-butanone-4-phosphate synthase, EC 4.1.99.12
   D-Ribulose 5-phosphate => 3,4-dihydroxy-2-butanone 4-phosphate + Formate  (cytosol)
   Genes: k141_106_65 or k141_162_80
   KEGG R07281; MetaNetX MNXR97178

100. Riboflavin synthase, EC 2.5.1.78, 2.5.1.9
   4-(1-D-Ribitylamino)-5-aminouracil + 3,4-dihydroxy-2-butanone 4-phosphate => 6,7-Dimethyl-8-(1-D-ribityl)lumazine + 2 H2O + Phosphate  (cytosol)
   Genes: k141_152_27 or k141_94_52 or (k141_152_27 and k141_94_52)
   KEGG R04457; MetaNetX MNXR97501

101. Riboflavin synthase, EC 2.5.1.9
   2 6,7-Dimethyl-8-(1-D-ribityl)lumazine => 4-(1-D-Ribitylamino)-5-aminouracil + Riboflavin C17H20N4O6  (cytosol)
   Genes: k141_152_27 or k141_94_52 or (k141_152_27 and k141_94_52)
   Rhea 20772, 20773; KEGG R00066; MetaNetX MNXR103430

102. Flavin reductase, EC 1.5.1.30, 1.5.1.41
   H+ + NADPH + Riboflavin C17H20N4O6 => NADP+ + Reduced riboflavin  (cytosol)
   Genes: k141_127_78 or (k141_179_107 and k141_179_108)
   Rhea 19377, 19378; KEGG R05707; MetaNetX MNXR99601

103. Flavin reductase (NAD), EC 1.5.1.36, 1.5.1.41
   H+ + NADH + Riboflavin C17H20N4O6 => NAD+ + Reduced riboflavin  (cytosol)
   Genes: k141_121_42 or k141_127_78
   Rhea 31455, 31456; KEGG R09750; MetaNetX MNXR99602

104. Riboflavin kinase, EC 2.7.1.26
   ATP + Riboflavin C17H20N4O6 => ADP + FMN C17H19N4O9P + H+  (cytosol)
   Genes: k141_56_112
   Rhea 14357, 14358; KEGG R00549; MetaNetX MNXR103429

105. FMN adenylyltransferase, EC 2.7.7.2
   ATP + FMN C17H19N4O9P + H+ => FAD + Diphosphate  (cytosol)
   Genes: k141_56_112
   Rhea 17237, 17238; KEGG R00161; MetaNetX MNXR95501

106. FMN reductase, EC 1.5.1.-, 1.5.1.36, 1.5.1.39, 1.5.1.41, 1.5.1.42
   FMN C17H19N4O9P + H+ + NADH => Reduced FMN + NAD+  (cytosol)
   Genes: k141_121_42 or k141_127_78 or k141_140_76 or k141_34_91
   Rhea 21620, 21621; KEGG R05705; MetaNetX MNXR99607

107. FMN reductase, EC 1.5.1.-, 1.5.1.38, 1.5.1.39
   FMN C17H19N4O9P + H+ + NADPH => Reduced FMN + NADP+  (cytosol)
   Genes: k141_127_78 or k141_34_91 or (k141_179_107 and k141_179_108)
   Rhea 21624, 21625; KEGG R05706; MetaNetX MNXR99597

108. 2,3-dihydroxybenzoylserine hydrolase
   2,3-dihydroxybenzoylserine + H2O => 2,3-Dihydroxybenzoate + L-Serine  (cytosol)
   MetaNetX MNXR97370

109. 2,3-dihydro-2,3-dihydroxybenzoate dehydrogenase, EC 1.3.1.28
   2,3-Dihydro-2,3-dihydroxybenzoate + NAD+ <=> 2,3-Dihydroxybenzoate + H+ + NADH  (cytosol)
   Genes: k141_176_40 or k141_29_60
   Rhea 23824, 23825; KEGG R01505; MetaNetX MNXR97368

110. 2,3-dihydroxybenzoate adenylate synthase, EC 2.7.7.58
   2,3-Dihydroxybenzoate + ATP + H+ => (2,3-Dihydroxybenzoyl)adenylate + Diphosphate  (cytosol)
   Genes: k141_176_38
   Rhea 20229, 20230; KEGG R01504; MetaNetX MNXR97369

111. Enterochelin synthase
   3 (2,3-Dihydroxybenzoyl)adenylate + 3 L-seryl-AMP => 6 AMP + Enterochelin + 10 H+  (cytosol)
   Genes: k141_176_26
   Rhea 28566, 28567; MetaNetX MNXR97933

112. (L-seryl)adenylate synthase
   ATP + H+ + L-Serine <=> Diphosphate + L-seryl-AMP  (cytosol)
   Genes: k141_176_30
   Rhea 28570, 28571; MetaNetX MNXR104332

113. Dihydromonapterin reductase
   Dihydromonapterin + H+ + NADPH => NADP+ + Tetrahydromonapterin  (cytosol)
   Genes: k141_60_93
   MetaNetX MNXR97405

114. DTBTST
   2 S-Adenosyl-L-methionine + Dethiobiotin + Sulfur => Biotin + 2 5'-Deoxyadenosine + 2 L-Methionine  (cytosol)
   Genes: k141_81_206

115. 1-Deoxy-D-xylulose kinase, EC 2.7.1
   ATP + 1-deoxy-D-xylulose => ADP + 1-deoxy-D-xylulose 5-phosphate + H+  (cytosol)
   Genes: k141_13_32
   Rhea 27990, 27991; MetaNetX MNXR97832

116. Erythrose 4-phosphate dehydrogenase, EC 1.2.1.72
   D-Erythrose 4-phosphate + H2O + NAD+ <=> 4-Phospho-D-erythronate + 2 H+ + NADH  (cytosol)
   Genes: k141_178_121 or k141_50_88
   Rhea 12056, 12057; KEGG R01825; MetaNetX MNXR97842

117. Erythronate 4-phosphate (4per) dehydrogenase, EC 1.1.1.290
   4-Phospho-D-erythronate + NAD+ <=> H+ + NADH + 2-Oxo-3-hydroxy-4-phosphobutanoate  (cytosol)
   Genes: k141_50_75 or k141_99_68
   Rhea 18829, 18830; KEGG R04210; MetaNetX MNXR102495

118. FAD reductase, EC 1.5.1.36, 1.5.1.37, 1.5.1.45
   FAD + H+ + NADH => FADH2 + NAD+  (cytosol)
   Genes: k141_127_78
   Rhea 30147, 30148; KEGG R09748; MetaNetX MNXR99215

119. FAD reductase, EC 1.5.1.30, 1.5.1.45
   FAD + H+ + NADPH => FADH2 + NADP+  (cytosol)
   Genes: k141_179_107 and k141_179_108
   Rhea 30151, 30152; KEGG R09520; MetaNetX MNXR99216

120. GDP diphosphokinase, EC 2.7.6.5
   ATP + GDP => AMP + H+ + Guanosine 3',5'-bis(diphosphate)  (cytosol)
   Genes: k141_179_126 or k141_62_54
   Rhea 28098, 28099; MetaNetX MNXR100088

121. Guanosine-3',5'-bis(diphosphate) 3'-diphosphatase, EC 3.1.7.2
   H2O + Guanosine 3',5'-bis(diphosphate) => GDP + Diphosphate  (cytosol)
   Genes: k141_179_125 or k141_62_54
   Rhea 14253, 14254; KEGG R00336; MetaNetX MNXR103109

122. Glutathione hydralase (periplasmic), EC 3.4.19.13
   Reduced glutathione + H2O => Cys Gly + L-Glutamate  (periplasm)
   Genes: k141_68_37
   Rhea 28807, 28808; KEGG R00494; MetaNetX MNXR100136

123. GTP cyclohydrolase I, EC 3.5.4.16
   GTP + H2O => 2-Amino-4-hydroxy-6-(erythro-1,2,3-trihydroxypropyl)dihydropteridine triphosphate + Formate + H+  (cytosol)
   Genes: k141_125_3 or k141_9_105
   Rhea 17473, 17474; KEGG R00424; MetaNetX MNXR100453

124. Dihydroneopterin triphosphate pyrophosphatase, EC 3.6.1.67
   2-Amino-4-hydroxy-6-(erythro-1,2,3-trihydroxypropyl)dihydropteridine triphosphate + H2O => Dihydroneopterin monophosphate + H+ + Diphosphate  (cytosol)
   Genes: k141_127_55 or k141_152_95 or k141_178_140 or k141_178_32 or k141_179_169 or k141_56_40
   Rhea 25302, 25303; KEGG R04638; MetaNetX MNXR97680

125. Dihydroneopterin monophosphate dephosphorylase, EC 3.6.1.-
   Dihydroneopterin monophosphate + H2O => Dihydroneopterin + Phosphate  (cytosol)
   Genes: k141_127_55 or k141_145_11 or k141_152_95 or k141_178_32 or k141_179_169
   Rhea 25306, 25307; KEGG R04621; MetaNetX MNXR126238

126. Dihydroneopterin aldolase reversible, EC 4.1.2.25
   Dihydroneopterin <=> 6-hydroxymethyl dihydropterin + Glycolaldehyde  (cytosol)
   Genes: k141_162_91 or k141_16_16
   Rhea 10540, 10541; KEGG R03504; MetaNetX MNXR125603

127. 6-hydroxymethyl-dihydropterin pyrophosphokinase, EC 2.7.6.3
   6-hydroxymethyl dihydropterin + ATP => 6-hydroxymethyl-dihydropterin pyrophosphate + AMP + H+  (cytosol)
   Genes: k141_125_3 or k141_162_204
   Rhea 11412, 11413; KEGG R03503; MetaNetX MNXR100694

128. GTP cyclohydrolase II (25drapp), EC 3.5.4.25
   GTP + 3 H2O => 2,5-Diamino-6-(ribosylamino)-4-(3H)-pyrimidinone 5'-phosphate + Formate + 2 H+ + Diphosphate  (cytosol)
   Genes: k141_106_65 or k141_162_80
   Rhea 23704, 23705; KEGG R00425; MetaNetX MNXR100455

129. Diaminohydroxyphosphoribosylaminopryrimidine deaminase (25drapp), EC 3.5.4.26
   2,5-Diamino-6-(ribosylamino)-4-(3H)-pyrimidinone 5'-phosphate + H2O + H+ => 5-Amino-6-(5'-phosphoribosylamino)uracil + Ammonium  (cytosol)
   Genes: k141_152_26
   Rhea 21868, 21869; KEGG R03459; MetaNetX MNXR97435

130. 5-amino-6-(5-phosphoribosylamino)uracil reductase, EC 1.1.1.193
   5-Amino-6-(5'-phosphoribosylamino)uracil + H+ + NADPH => 5-Amino-6-(5'-phosphoribitylamino)uracil + NADP+  (cytosol)
   Genes: k141_152_26
   Rhea 17845, 17846; KEGG R03458; MetaNetX MNXR95898

131. Pyrimidine phosphatase, EC 3.1.3.-, 3.1.3.104
   5-Amino-6-(5'-phosphoribitylamino)uracil + H2O => 4-(1-D-Ribitylamino)-5-aminouracil + Phosphate  (cytosol)
   Genes: k141_127_44 or k141_151_130 or k141_152_27 or k141_81_131
   Rhea 25197, 25198; KEGG R07280; MetaNetX MNXR96145

132. GTP diphosphokinase, EC 2.7.6.5
   ATP + GTP => AMP + Guanosine 3'-diphosphate 5'-triphosphate + H+  (cytosol)
   Genes: k141_179_126 or k141_62_54
   Rhea 22088, 22089; KEGG R00429; MetaNetX MNXR100457

133. Guanosine 3'-diphosphate 5'-triphosphate 3'-diphosphatase, EC 3.1.7.2
   Guanosine 3'-diphosphate 5'-triphosphate + H2O => GTP + Diphosphate  (cytosol)
   Genes: k141_179_125 or k141_62_54
   Rhea 33055, 33056; MetaNetX MNXR100094

134. Guanosine-5'-triphosphate,3'-diphosphate diphosphatase, EC 3.6.1.11, 3.6.1.40
   Guanosine 3'-diphosphate 5'-triphosphate + H2O => H+ + Phosphate + Guanosine 3',5'-bis(diphosphate)  (cytosol)
   Genes: k141_127_14 or k141_99_221
   Rhea 13073, 13074; KEGG R03409; MetaNetX MNXR100099

135. Hydroxyethylthiazole kinase, EC 2.7.1.50
   4-Methyl-5-(2-hydroxyethyl)-thiazole + ATP => 4-Methyl-5-(2-phosphoethyl)-thiazole + ADP + H+  (cytosol)
   Genes: k141_152_37 or k141_9_40
   Rhea 24212, 24213; KEGG R04448; MetaNetX MNXR100611

136. Hydroxymethylpyrimidine kinase (ATP), EC 2.7.1.49
   4-Amino-5-hydroxymethyl-2-methylpyrimidine + ATP => 4-Amino-2-methyl-5-phosphomethylpyrimidine + ADP + H+  (cytosol)
   Genes: k141_94_79 or k141_99_140 or k141_99_145 or k141_9_39
   MetaNetX MNXR143164

137. Isochorismate synthase, EC 5.4.4.2
   Chorismate <=> Isochorismate  (cytosol)
   Genes: k141_176_37 or k141_99_16
   Rhea 18985, 18986; KEGG R01717; MetaNetX MNXR100784

138. Isochorismatase, EC 3.3.2.1
   H2O + Isochorismate => 2,3-Dihydro-2,3-dihydroxybenzoate + Pyruvate  (cytosol)
   Genes: k141_176_39
   Rhea 11112, 11113; KEGG R03037; MetaNetX MNXR100785

139. Lipoate-ATP adenylate transferase, EC 2.7.7.63, 6.3.1.20
   ATP + Lipoate + H+ => Lipoyl-AMP + Diphosphate  (cytosol)
   Genes: k141_56_156
   Rhea 12913, 12914; KEGG R07770; MetaNetX MNXR101081

140. Lipoyl-adenylate protein ligase
   Lipoyl-AMP => AMP + Lipoate (protein bound)  (cytosol)
   Genes: k141_56_156
   MetaNetX MNXR101080

141. L threonine kinase, EC 2.7.1.177
   ATP + L-Threonine => ADP + H+ + L-Threonine O-3-phosphate  (cytosol)
   Genes: k141_56_154 or k141_59_22
   Rhea 33707, 33708; KEGG R06531; MetaNetX MNXR101251

142. L threonine phosphate decarboxylase, EC 4.1.1.81
   H+ + L-Threonine O-3-phosphate => D-1-Aminopropan-2-ol O-phosphate + CO2  (cytosol)
   Genes: k141_48_121
   Rhea 11492, 11493; KEGG R06530; MetaNetX MNXR104843

143. 3-methyl-2-oxobutanoate hydroxymethyltransferase, EC 2.1.2.11
   3-Methyl-2-oxobutanoate + H2O + 5,10-Methylenetetrahydrofolate => 2-Dehydropantoate + 5,6,7,8-Tetrahydrofolate  (cytosol)
   Genes: k141_56_6
   Rhea 11824, 11825; KEGG R01226; MetaNetX MNXR101702

144. 2-dehydropantoate 2-reductase, EC 1.1.1.169
   2-Dehydropantoate + H+ + NADPH => NADP+ + (R)-Pantoate  (cytosol)
   Genes: k141_127_10 or k141_152_38
   Rhea 16233, 16234; KEGG R02472; MetaNetX MNXR97779

145. NAD diphosphatase, EC 3.6.1.22, 3.6.1.9
   H2O + NAD+ => AMP + 2 H+ + NMN  (cytosol)
   Genes: k141_169_11 or k141_99_138
   Rhea 11800, 11801; KEGG R00103; MetaNetX MNXR101861

146. Nicotinamide-nucleotide adenylyltransferase, EC 2.7.7.1, 2.7.7.18
   ATP + H+ + NMN => NAD+ + Diphosphate  (cytosol)
   Genes: k141_176_81 or k141_56_152
   Rhea 21360, 21361; KEGG R00137; MetaNetX MNXR95841

147. Nicotinamide-nucleotide amidase, EC 3.5.1.42
   H2O + NMN => Ammonium + Nicotinate D-ribonucleotide  (cytosol)
   Genes: k141_179_41
   Rhea 12400, 12401; KEGG R02322; MetaNetX MNXR101969

148. NMN nucleosidase, EC 3.2.2.14
   H2O + NMN => H+ + Nicotinamide + Alpha-D-Ribose 5-phosphate  (cytosol)
   Genes: k141_176_86
   MetaNetX MNXR101971

149. Nicotinamidase, EC 3.5.1.19
   H2O + Nicotinamide => Nicotinate + Ammonium  (cytosol)
   Genes: k141_178_132 or k141_34_34
   Rhea 14545, 14546; KEGG R01268; MetaNetX MNXR101977

150. Nicotinic acid mononucleotide pyrophosphorylase, EC 6.3.4.21
   ATP + H2O + Nicotinate + 5-Phospho-alpha-D-ribose 1-diphosphate => ADP + Nicotinate D-ribonucleotide + Phosphate + Diphosphate  (cytosol)
   Genes: k141_81_3
   Rhea 36163, 36164; KEGG R01724; MetaNetX MNXR101909

151. NAD kinase, EC 2.7.1.23
   ATP + NAD+ => ADP + H+ + NADP+  (cytosol)
   Genes: k141_15_21
   Rhea 18629, 18630; KEGG R00104; MetaNetX MNXR101882

152. NAD synthase (nh3), EC 6.3.1.5, 6.3.5.1
   ATP + Deamino-NAD+ + Ammonium => AMP + H+ + NAD+ + Diphosphate  (cytosol)
   Genes: k141_178_159
   Rhea 21188, 21189; KEGG R00189; MetaNetX MNXR101897

153. Nmn hydrolysis, EC 3.1.3.-, 3.1.3.5
   H2O + NMN => Phosphate + N Ribosylnicotinamide  (extracellular space)
   Genes: k141_179_109
   Rhea 30815, 30816; KEGG R02323; MetaNetX MNXR101970

154. Pyridoxamine kinase, EC 2.7.1.35
   ATP + Pyridoxamine => ADP + H+ + Pyridoxamine 5'-phosphate  (cytosol)
   Genes: k141_94_79 or k141_99_145
   Rhea 25104, 25105; KEGG R02493; MetaNetX MNXR103357

155. Ribosylnicotinamide kinase, EC 2.7.1.22
   ATP + N Ribosylnicotinamide => ADP + H+ + NMN  (cytosol)
   Genes: k141_56_152
   Rhea 14017, 14018; KEGG R02324; MetaNetX MNXR104069

156. Thiamine kinase, EC 2.7.1.89
   ATP + Thiamin => ADP + H+ + Thiamin monophosphate  (cytosol)
   Genes: k141_29_47
   MetaNetX MNXR138875

157. Tyrosine lyase, EC 4.1.99.19
   S-Adenosyl-L-methionine + NADPH + L-Tyrosine => P-Cresol + 5'-Deoxyadenosine + Dehydroglycine + H+ + L-Methionine + NADP+  (cytosol)
   Genes: k141_169_17
   Rhea 26361, 26362; MetaNetX MNXR104993

158. Fe(III) reduction
   FADH2 + 2 Iron (Fe3+) => FAD + 2 Fe2+ + 2 H+  (cytosol)
   Genes: k141_127_78
   Rhea 30155, 30156; MetaNetX MNXR99524

159. Iron-sulfur cluster repair
   [3Fe-4S] damaged iron-sulfur cluster + Fe2+ => [4Fe-4S] iron-sulfur cluster  (cytosol)
   Genes: k141_1_73
   MetaNetX MNXR99587

160. Iron-sulfur cluster damage (nitrous oxide, spontaneous)
   2 [4Fe-4S] iron-sulfur cluster + 2 H+ + 2 Nitric oxide => 2 [3Fe-4S] damaged iron-sulfur cluster + 2 Iron (Fe3+) + H2O + Nitrous oxide  (cytosol)
   Genes: none (spontaneous)
   MetaNetX MNXR99586

Subsystem: Cofactor and Prosthetic Group Biosynthesis